One subsystem of BPE_RA7 (Devlin-Moyer/macaw), a genome-scale metabolic model of an organism or community that the file does not name: 5 reactions and 5 genes.

1. D-alanine:D-alanine ligase;D-alanine--D-alanine ligase;D-alaninemdashD-alanine ligase;D-alanine-D-alanine ligase, EC 6.3.2.4
   ATP + 2 D-alanine -> ADP + D-alanyl-D-alanine + H+ + phosphate  (system)
   Genes: BP3021

2. UDP-N-acetylglucosamine 1-carboxyvinyltransferase;UDP-N-acetylglucosamine enolpyruvyl transferase, EC 2.5.1.7
   phosphoenolpyruvate + UDP-N-acetyl-alpha-D-glucosamine -> phosphate + UDP-N-acetyl-alpha-D-glucosamine-enolpyruvate  (system)
   Genes: BP3766

3. UDP-N-acetylenolpyruvoylglucosamine reductase;UDP-N-acetylenolpyruvylglucosamine reductase, EC 1.3.1.98
   NADPH + H+ + UDP-N-acetyl-alpha-D-glucosamine-enolpyruvate -> NADP+ + UDP-N-acetyl-alpha-D-muramate  (system)
   Genes: BP2510

4. UDP-N-acetylmuramate--L-alanine ligase;UDP-N-acetylmuramoyl--L-alanine ligase;UDP-N-acetylmuramatemdashL-alanine ligase, EC 6.3.2.8
   ATP + L-alanine + UDP-N-acetyl-alpha-D-muramate -> ADP + UDP-N-acetyl-alpha-D-muramoyl-L-alanine + H+ + phosphate  (system)
   Genes: BP3022

5. UDP-N-acetylmuramoylalanine--D-glutamate ligase;UDP-N-acetylmuramoyl-L-alaninemdashD-glutamate ligase, EC 6.3.2.9
   ATP + UDP-N-acetyl-alpha-D-muramoyl-L-alanine + D-glutamate -> ADP + H+ + phosphate + UDP-N-acetyl-alpha-D-muramoyl-L-alanyl-D-glutamate  (system)
   Genes: BP3025

Subsystem: UDP-N-acetylmuramoyl-pentapeptide biosynthesis II (lysine-containing)